# Cardiolipin Biosynthesis CL(18:0/22:5(4Z,7Z,10Z,13Z,16Z)/18:2(9Z,12Z)/16:0) (SMP0651253)

Organism: Rattus norvegicus
Category: Metabolite Pathway / Metabolic
Propagated by homology from SMP0213373

## Summary
Cardiolipin (CL) is an important component of the inner mitochondrial membrane where it constitutes about 20% of the total lipid composition. It is essential for the optimal function of numerous enzymes that are involved in mitochondrial energy metabolism (Wikipedia). Cardiolipin biosynthesis occurs mainly in the mitochondria, but there also exists an alternative synthesis route for CDP-diacylglycerol that takes place in the endoplasmic reticulum. This second route may supplement this pathway. All membrane-localized enzymes are coloured dark green in the image. First, dihydroxyacetone phosphate (or glycerone phosphate) from glycolysis is used by the cytosolic enzyme glycerol-3-phosphate dehydrogenase [NAD(+)] to synthesize sn-glycerol 3-phosphate. Second, the mitochondrial outer membrane enzyme glycerol-3-phosphate acyltransferase esterifies an acyl-group to the sn-1 position of sn-glycerol 3-phosphate to form 1-acyl-sn-glycerol 3-phosphate (lysophosphatidic acid or LPA). Third, the enzyme 1-acyl-sn-glycerol-3-phosphate acyltransferase converts LPA into phosphatidic acid (PA or 1,2-diacyl-sn-glycerol 3-phosphate) by esterifying an acyl-group to the sn-2 position of the glycerol backbone. PA is then transferred to the inner mitochondrial membrane to continue cardiolipin synthesis. Fourth, magnesium-dependent phosphatidate cytidylyltransferase catalyzes the conversion of PA into CDP-diacylglycerol. Fifth, CDP-diacylglycerol--glycerol-3-phosphate 3-phosphatidyltransferase synthesizes phosphatidylglycerophosphate (PGP). Sixth, phosphatidylglycerophosphatase and protein-tyrosine phosphatase dephosphorylates PGP to form phosphatidylglycerol (PG). Last, cardiolipin synthase catalyzes the synthesis of cardiolipin by transferring a phosphatidyl group from a second CDP-diacylglycerol to PG. It requires a divalent metal cation cofactor.

## References
PMID 15057822, PMID 22673903, PMID 15489334, PMID 15632090